One subsystem of MJR8396C (wtscott31/megasphaera-mjr8396c-gem), a genome-scale metabolic model of an organism or community that the file does not name: 24 reactions and 2 genes.

1. 2,5-dioxopentanoate:NADP+ 5-oxidoreductase, EC 1.2.1.3
   H2O + NADP + 2,5-Dioxopentanoate ⇌ 2 H+ + NADPH + 2-Oxoglutarate  (cytosol)
   Genes: KQ958206_1_13 or KQ958207_1_45

2. Acetaldehyde:NAD+ oxidoreductase, EC 1.2.1.3
   H2O + NAD + Acetaldehyde → 2 H+ + NADH + Acetate  (cytosol)
   Genes: KQ958206_1_13 or KQ958207_1_45

3. 3-aminopropanal:NAD+ oxidoreductase, EC 1.2.1.3
   2 H+ + NADH + beta-Alanine ⇌ H2O + NAD + 3-Aminopropanal  (cytosol)
   Genes: KQ958206_1_13 or KQ958207_1_45

4. D-Glyceraldehyde:NAD+ oxidoreductase, EC 1.2.1.3
   H2O + NAD + D-Glyceraldehyde → 2 H+ + NADH + Glycerate  (cytosol)
   Genes: KQ958206_1_13 or KQ958207_1_45

5. 4-Aminobutyraldehyde:NAD+ oxidoreductase, EC 1.2.1.3
   H2O + NADP + 4-Aminobutanal → 2 H+ + NADPH + GABA  (cytosol)
   Genes: KQ958206_1_13 or KQ958207_1_45

6. 4-aminobutanal:NAD+ 1-oxidoreductase, EC 1.2.1.3
   H2O + NAD + 4-Aminobutanal → 2 H+ + NADH + GABA  (cytosol)
   Genes: KQ958206_1_13 or KQ958207_1_45

7. Indole-3-acetaldehyde:NAD+ oxidoreductase, EC 1.2.1.3
   H2O + NAD + Indoleacetaldehyde ⇌ 2 H+ + NADH + Indoleacetate  (cytosol)
   Genes: KQ958206_1_13 or KQ958207_1_45

8. 2-Propyn-1-al:NAD+ oxidoreductase, EC 1.2.1.3
   H2O + NAD + 2-Propyn-1-al ⇌ 2 H+ + NADH + Propynoate  (cytosol)
   Genes: KQ958206_1_13 or KQ958207_1_45

9. D-Glucuronolactone:NAD+ oxidoreductase, EC 1.2.1.3
   2 H2O + NAD + Glucurone → 3 H+ + NADH + D-Glucarate  (cytosol)
   Genes: KQ958206_1_13 or KQ958207_1_45

10. 4-Trimethylammoniobutanal:NAD+ 1-oxidoreductase, EC 1.2.1.3
   H2O + NAD + 4-Trimethylammoniobutanal ⇌ 2 H+ + NADH + gamma-butyrobetaine  (cytosol)
   Genes: KQ958206_1_13 or KQ958207_1_45

11. 3,4-Dihydroxyphenylacetaldehyde:NAD+ oxidoreductase, EC 1.2.1.3
   H2O + NAD + Protocatechuatealdehyde ⇌ 2 H+ + NADH + Homoprotocatechuate  (cytosol)
   Genes: KQ958206_1_13 or KQ958207_1_45

12. (S)-Methylmalonate semialdehyde:NAD+ oxidoreductase, EC 1.2.1.3
   H2O + NAD + 3-Oxo-2-methylpropanoate ⇌ 2 H+ + NADH + Methylmalonate  (cytosol)
   Genes: KQ958206_1_13 or KQ958207_1_45

13. Imidazole acetaldehyde:NAD+ oxidoreductase, EC 1.2.1.3
   H2O + NAD + Imidazole acetaldehyde ⇌ 2 H+ + NADH + 4-Imidazoleacetate  (cytosol)
   Genes: KQ958206_1_13 or KQ958207_1_45

14. 3alpha,7alpha-Dihydroxy-5beta-cholestan-26-al:NAD+ oxidoreductase, EC 1.2.1.3
   H2O + NAD + 3alpha,7alpha-Dihydroxy-5beta-cholestan-26-al ⇌ 2 H+ + NADH + 3alpha,7alpha-Dihydroxy-5beta-cholestanate  (cytosol)
   Genes: KQ958206_1_13 or KQ958207_1_45

15. 3,4-Dihydroxymandelaldehyde:NAD+ oxidoreductase, EC 1.2.1.3
   H2O + NAD + 3,4-Dihydroxymandelaldehyde ⇌ 2 H+ + NADH + Dihydroxymandelic acid  (cytosol)
   Genes: KQ958206_1_13 or KQ958207_1_45

16. 3-Methoxy-4-hydroxyphenylglycolaldehyde:NAD+ oxidoreductase, EC 1.2.1.3
   H2O + NAD + 3-Methoxy-4-hydroxyphenylglycolaldehyde ⇌ 2 H+ + NADH + Vanillylmandelic acid  (cytosol)
   Genes: KQ958206_1_13 or KQ958207_1_45

17. 5-Hydroxyindoleacetaldehyde:NAD+ oxidoreductase, EC 1.2.1.3
   H2O + NAD + 5-Hydroxyindoleacetaldehyde ⇌ 2 H+ + NADH + 5-Hydroxyindoleacetate  (cytosol)
   Genes: KQ958206_1_13 or KQ958207_1_45

18. N4-Acetylaminobutanal:NAD+ oxidoreductase, EC 1.2.1.3
   H2O + NAD + N4-Acetylaminobutanal ⇌ 2 H+ + NADH + 4-Acetamidobutanoate  (cytosol)
   Genes: KQ958206_1_13 or KQ958207_1_45

19. Chloroacetaldehyde:NAD+ oxidoreductase, EC 1.2.1.3
   H2O + NAD + 2-Chloroethanal ⇌ 2 H+ + NADH + Chloroacetic acid  (cytosol)
   Genes: KQ958206_1_13 or KQ958207_1_45

20. Aldehyde:NAD+ oxidoreductase, EC 1.2.1.3
   H2O + NAD + Perillaldehyde ⇌ 2 H+ + NADH + Perillic acid  (cytosol)
   Genes: KQ958206_1_13 or KQ958207_1_45

21. 1-octanal dehydrogenase (NAD+), EC 1.2.1.3
   H2O + NAD + octanal ⇌ 2 H+ + NADH + octanoate  (cytosol)
   Genes: KQ958206_1_13 or KQ958207_1_45

22. fatty aldehyde dehydrogenase, EC 1.2.1.3
   H2O + NAD + 1-Octanal ⇌ 2 H+ + NADH + octanoate  (cytosol)
   Genes: KQ958206_1_13 or KQ958207_1_45

23. octanal dehydrogenase, EC 1.2.1.3
   H2O + NAD + 1-Octanal → 2 H+ + NADH + octanoate  (cytosol)
   Genes: KQ958206_1_13 or KQ958207_1_45

24. 3-Butyn-1-al:NAD+ oxidoreductase, EC 1.2.1.3
   H2O + NAD + 3-Butyn-1-al ⇌ 2 H+ + NADH + 3-Butynoate  (cytosol)
   Genes: KQ958206_1_13 or KQ958207_1_45

Genes: KQ958206_1_13, KQ958207_1_45

Subsystem: octane oxidation